One subsystem of Path2Models BMID000000141378, a genome-scale metabolic model of Finegoldia magna (strain ATCC 29328): 13 reactions and 16 genes.
The model assigns no subsystems; reactions are grouped by the KEGG pathway of their KEGG reaction, so a group may be only a fragment of its pathway. Arrows are two-way because the pipeline did not curate directions.

1. alpha-D-Glucose 6-phosphate ketol-isomerase, EC 5.3.1.9
   beta-D-fructofuranose 6-phosphate(2-) <=> alpha-D-glucose 6-phosphate(2-)  (intracellular)
   Genes: FMG_0282 or MetaCyc_GJ6M_299_MONOMER

2. alpha-D-Glucose 1-phosphate 1,6-phosphomutase, EC 5.4.2.10, 5.4.2.2, 5.4.2.5, 5.4.2.6, 5.4.2.8
   alpha-D-glucose 6-phosphate(2-) <=> alpha-D-glucose 1-phosphate(2-)  (intracellular)
   Genes: MetaCyc_GJ6M_1083_MONOMER

3. UTP:alpha-D-glucose-1-phosphate uridylyltransferase, EC 2.7.7.9
   H(+) + diphosphate(3-) + UDP-D-glucose(2-) <=> H(+) + UTP (3-) + alpha-D-glucose 1-phosphate(2-)  (intracellular)
   Genes: FMG_1511 or MetaCyc_GJ6M_1571_MONOMER

4. ATP:alpha-D-glucose-1-phosphate adenylyltransferase, EC 2.7.7.27
   H(+) + ATP + alpha-D-glucose 1-phosphate(2-) <=> diphosphate(3-) + ADP-D-glucose  (intracellular)
   Genes: FMG_1037 or FMG_1038 or MetaCyc_GJ6M_1089_MONOMER

5. ADP-glucose:1,4-alpha-D-glucan 4-alpha-D-glucosyltransferase, EC 2.4.1.21
   linear maltodextrin + ADP <=> ADP-D-glucose + linear maltodextrin  (intracellular)
   Genes: FMG_1036

6. 1,4-alpha-D-Glucan:1,4-alpha-D-glucan 6-alpha-D-(1,4-alpha-D-glucano)-transferase, EC 2.4.1.18
   linear maltodextrin <=> starch  (intracellular)
   Genes: FMG_1039

7. 1,4-alpha-D-Glucan glucanohydrolase, EC 3.2.1.1
   starch <=> starch + H2O  (intracellular)
   Genes: FMG_0394

8. 1,4-alpha-D-Glucan:orthophosphate alpha-D-glucosyltransferase, EC 2.4.1.1
   linear maltodextrin + alpha-D-glucose 1-phosphate(2-) <=> starch + phosphate  (intracellular)
   Genes: FMG_0264

9. 1,4-alpha-D-Glucan:1,4-alpha-D-glucan 4-alpha-D-glycosyltransferase, EC 2.4.1.25
   maltose <=> D-glucopyranose + linear maltodextrin  (intracellular)
   Genes: FMG_0201

10. maltose glucohydrolase, EC 3.2.1.20
   maltose + H2O <=> 2 alpha-D-glucose  (intracellular)
   Genes: FMG_0201

11. ATP:D-fructose 6-phosphotransferase, EC 2.7.1.1, 2.7.1.4
   H(+) + ADP + beta-D-fructofuranose 6-phosphate(2-) <=> beta-D-fructofuranose + ATP  (intracellular)
   Genes: MetaCyc_GJ6M_1608_MONOMER

12. beta-D-Glucose 1-phosphate 1,6-phosphomutase, EC 5.4.2.6
   beta-D-glucose 1-phosphate(2-) <=> beta-D-glucose 6-phosphate(2-)  (intracellular)
   Genes: MetaCyc_GJ6M_1051_MONOMER

13. UDP-glucose:NAD+ 6-oxidoreductase, EC 1.1.1.22
   H2O + UDP-D-glucose(2-) + 2 NAD(+) <=> 3 H(+) + 2 NADH(2-) + UDP-alpha-D-glucuronate(3-)  (intracellular)
   Genes: MetaCyc_GJ6M_626_MONOMER

Subsystem: Starch and sucrose metabolism